SRR9206363.asm1 (Gibbons-Lab/2021_microbiome_course_data): Histidine metabolism
Organism: an organism or community that the file does not name
18 reactions and 18 genes.
The model file names no subsystems; reactions are grouped by the subsystem or pathway that their identifiers have in BiGG, VMH, KEGG or MetaCyc, so a group may be only a fragment of its pathway.

1. N Formyl L glutamate amidohydrolase (NFORGLUAH2)
   N-Formyl-L-glutamate + H2O -> Formate + L-Glutamate + H+  (cytosol)

2. Histidinol-phosphate transaminase (HSTPT), EC 2.6.1.9
   L-Glutamate + 3-(Imidazol-4-yl)-2-oxopropyl phosphate -> 2-Oxoglutarate + L-Histidinol phosphate  (cytosol)
   Genes: k141_106_108 or k141_68_36 or k141_72_23 or (k141_106_108 and k141_41_25) or (k141_41_25 and k141_78_103)

3. Histidinol-phosphatase (HISTP), EC 3.1.3.15
   H2O + L-Histidinol phosphate -> L-Histidinol + Phosphate  (cytosol)
   Genes: k141_23_300 or k141_68_35

4. Histidinol dehydrogenase, cytosol (HDH), EC 1.1.1.23
   H2O + L-Histidinol + 2 Nicotinamide adenine dinucleotide -> 3 H+ + L-Histidine + 2 Nicotinamide adenine dinucleotide - reduced  (cytosol)
   Genes: k141_68_37

5. Histidase r (HISDr), EC 4.3.1.3
   L-Histidine -> Ammonium + Urocanate  (cytosol)
   Genes: k141_35_70

6. Urocanase (URCN), EC 4.2.1.49
   H2O + Urocanate -> 4-Imidazolone-5-propanoate  (cytosol)
   Genes: k141_35_66

7. Imidazolonepropionase (IZPN), EC 3.5.2.7
   4-Imidazolone-5-propanoate + H2O -> N-Formimidoyl-L-glutamate  (cytosol)
   Genes: k141_35_68

8. Formimidoyltransferase cyclodeaminase (GluForTx), EC 2.1.2.5, 4.3.1.4
   N-Formimidoyl-L-glutamate + 5,6,7,8-Tetrahydrofolate -> 5-Formiminotetrahydrofolate + L-Glutamate  (cytosol)
   Genes: k141_35_67

9. Histidinol dehydrogenase (HISTD), EC 1.1.1.23
   H2O + L-Histidinol + 2 Nicotinamide adenine dinucleotide -> 3 H+ + L-Histidine + 2 Nicotinamide adenine dinucleotide - reduced  (cytosol)
   Genes: k141_68_37

10. Histidinol dehydrogenase step (Histidinal forming) (HISTDa)
   L-Histidinol + Nicotinamide adenine dinucleotide <-> H+ + L-histidinal + Nicotinamide adenine dinucleotide - reduced  (cytosol)
   Genes: k141_68_37

11. Histidinol dehydrogenase (histidine forming) (HISTDb)
   H2O + L-histidinal + Nicotinamide adenine dinucleotide -> 2 H+ + L-Histidine + Nicotinamide adenine dinucleotide - reduced  (cytosol)
   Genes: k141_68_37

12. Phosphoribosylpyrophosphate synthetase (PRPPS), EC 2.7.6.1
   ATP + Alpha-D-Ribose 5-phosphate <-> AMP + H+ + 5-Phospho-alpha-D-ribose 1-diphosphate  (cytosol)
   Genes: k141_98_9

13. ATP phosphoribosyltransferase (ATPPRT), EC 2.4.2.17
   ATP + 5-Phospho-alpha-D-ribose 1-diphosphate -> Diphosphate + 1-(5-Phosphoribosyl)-ATP  (cytosol)
   Genes: k141_68_38

14. Phosphoribosyl-ATP pyrophosphatase (PRATPP), EC 3.6.1.31
   H2O + 1-(5-Phosphoribosyl)-ATP -> H+ + Diphosphate + 1-(5-Phosphoribosyl)-AMP  (cytosol)
   Genes: k141_41_22 or k141_63_32 or k141_68_37

15. Phosphoribosyl-AMP cyclohydrolase (PRAMPC), EC 3.5.4.19
   H2O + 1-(5-Phosphoribosyl)-AMP -> 1-(5-Phosphoribosyl)-5-[(5-phosphoribosylamino)methylideneamino]imidazole-4-carboxamide  (cytosol)
   Genes: k141_41_22 or k141_68_37

16. 1-(5-phosphoribosyl)-5-[(5-phosphoribosylamino)methylideneamino)imidazole-4-carboxamide isomerase (PRMICI), EC 5.3.1.16
   1-(5-Phosphoribosyl)-5-[(5-phosphoribosylamino)methylideneamino]imidazole-4-carboxamide <-> 5-[(5-phospho-1-deoxyribulos-1-ylamino)methylideneamino]-1-(5-phosphoribosyl)imidazole-4-carboxamide  (cytosol)
   Genes: k141_41_24

17. Imidazole-glycerol-3-phosphate synthase (IG3PS), EC 2.4.2.-, 4.1.3.-
   L-Glutamine + 5-[(5-phospho-1-deoxyribulos-1-ylamino)methylideneamino]-1-(5-phosphoribosyl)imidazole-4-carboxamide -> 5-Amino-1-(5-Phospho-D-ribosyl)imidazole-4-carboxamide + D-erythro-1-(Imidazol-4-yl)glycerol 3-phosphate + L-Glutamate + H+  (cytosol)
   Genes: k141_41_23 or k141_41_25 or (k141_41_23 and k141_41_25)

18. Imidazoleglycerol-phosphate dehydratase (IGPDH), EC 4.2.1.19
   D-erythro-1-(Imidazol-4-yl)glycerol 3-phosphate -> H2O + 3-(Imidazol-4-yl)-2-oxopropyl phosphate  (cytosol)
   Genes: k141_68_35

Genes: k141_68_38, k141_35_67, k141_68_37, k141_35_70, k141_23_300, k141_68_35, k141_106_108, k141_68_36, k141_72_23, k141_41_25, k141_78_103, k141_41_23, k141_35_68, k141_41_22, k141_63_32, k141_41_24, k141_98_9, k141_35_66